EMBL GEMs Leptotrichia goodfellowii DSM 19756: Reactions with no subsystem
Organism: Leptotrichia goodfellowii DSM 19756
13 reactions and 10 genes.

1. Alcohol dehydrogenase (ethanol, NADP) (ALCD2yi), EC 1.1.1.71
   Acetaldehyde + H+ + NADPH => Ethanol + NADP+  (cytosol)
   Genes: WP_026737931.1

2. Acetohydroxy acid isomeroreductase (KARA1i), EC 1.1.1.86
   (S)-2-Acetolactate + H+ + NADPH => (R)-2,3-Dihydroxy-3-methylbutanoate + NADP+  (cytosol)
   Genes: WP_006807973.1

3. Nicotinate phosphoribosyltransferase (NCTPPRT)
   Nicotinate D-ribonucleotide + Diphosphate <=> H+ + Nicotinate + 5-Phospho-alpha-D-ribose 1-diphosphate  (cytosol)
   Genes: WP_036056033.1

4. Phosphoglycerate mutase (PGM_1), EC 5.4.2.12
   3-Phospho-D-glycerate <=> D-Glycerate 2-phosphate  (cytosol)
   Genes: WP_026737533.1 or WP_026738021.1

5. SCYSSL (SCYSSL_1)
   2 Reduced glutathione + S-Sulfo-L-cysteine <=> L-Cysteine + Oxidized glutathione + H+ + Sulfite  (cytosol)

6. Cysteine lyase (nadph) (CYSLY3)
   L-Cysteine + H+ + NADPH => L-Alanine + Hydrogen sulfide + NADP+  (cytosol)
   Genes: WP_026737356.1

7. Biomass reaction (Growth)
   0.000215957 10-Formyltetrahydrofolate + 0.497466 L-Alanine + 0.000215957 S-Adenosyl-L-methionine + 0.286451 L-Arginine + 0.233442 L-Asparagine + 0.233442 L-Aspartate + 52.4155 ATP + 0.00504062 Calcium + 0.00504062 Chloride + 0.000557809 CoA + 9.68419e-05 Co2+ + 0.129292 CTP + 0.000686609 Cu2+ + 0.0886878 L-Cysteine + 0.0253397 DATP + 0.0261638 DCTP + 0.0261638 DGTP + 0.0253397 DTTP + 0.000215957 FAD + 0.00650293 Fe2+ + 0.00756142 Fe3+ + 0.254849 L-Glutamine + 0.254849 L-Glutamate + 0.59329 Glycine + 0.208303 GTP + 47.0666 H2O + 0.0917461 L-Histidine + 0.281354 L-Isoleucine + 0.189029 Potassium + 0.436303 L-Leucine + 0.332324 L-Lysine + 0.148832 L-Methionine + 0.00840103 Magnesium + 0.000215957 5,10-Methylenetetrahydrofolate + 0.000669178 Mn2+ + 9.68419e-05 Menaquinol 8 + 0.00177318 NAD+ + 0.000432883 NADP+ + 0.179414 L-Phenylalanine + 0.214074 L-Proline + 0.000215957 Pyridoxal 5'-phosphate + 0.000215957 Riboflavin + 0.208977 L-Serine + 0.004201 Sulfate + 0.000215957 5,6,7,8-Tetrahydrofolate + 0.000215957 Thiamine diphosphate + 0.245675 L-Threonine + 0.0550478 L-Tryptophan + 0.133541 L-Tyrosine + 0.0968419 Undecaprenyl-diphospho-N-acetylmuramoyl-(N-acetylglucosamine)-L-ala-D-glu-meso-2,6-diaminopimeloyl-D-ala-D-ala + 0.139553 UTP + 0.409798 L-Valine + 0.000330231 Zinc => 52.2462 ADP + 52.2462 H+ + 52.242 Phosphate + 0.749462 Diphosphate  (cytosol)

8. Cystathionine g lyase (CYSTGL_1)
   H2O + L Cystathionine => 2-Oxobutanoate + L-Cysteine + Ammonium  (cytosol)
   Genes: WP_026737562.1

9. Cystathionine b lyase (CYSTL_1)
   H2O + L Cystathionine => L-Homocysteine + Ammonium + Pyruvate  (cytosol)
   Genes: WP_026737562.1

10. Cystathionine b synthase (CYSTS_2)
   L-Homocysteine + L-Serine => H2O + L Cystathionine  (cytosol)

11. Pyruvate synthase (POR_2)
   CoA + Pyruvate + Ferredoxin (oxidized form 4:2) <=> Acetyl-CoA + CO2 + H+ + Ferredoxin (reduced form 4:2)  (cytosol)
   Genes: WP_026736958.1

12. Hydroxymethylglutaryl CoA synthase (ir) (HMGCOASi), EC 2.3.3.10
   Acetoacetyl-CoA + Acetyl-CoA + H2O => CoA + H+ + Hydroxymethylglutaryl CoA  (cytosol)
   Genes: WP_026737910.1

13. Hydroxymethylglutaryl CoA reductase (ir) (HMGCOARi), EC 1.1.1.34
   2 H+ + 2 NADPH + Hydroxymethylglutaryl CoA => CoA + 2 NADP+ + R Mevalonate  (cytosol)
   Genes: WP_026737911.1